Organism: Homo sapiens
Category: Metabolite Pathway / Metabolic

Steps:
1. NADH + Dihydroxyacetone phosphate + Hydrogen Ion => NAD + Glycerol 3-phosphate; catalyst: Glycerol-3-phosphate dehydrogenase [NAD(+)], cytoplasmic (GPD1)
2. Osbondoyl-CoA + Glycerol 3-phosphate => Coenzyme A + LPA(22:5(4Z,7Z,10Z,13Z,16Z)/0:0); catalyst: Glycerol-3-phosphate acyltransferase 1, mitochondrial (GPAM)
3. LPA(22:5(4Z,7Z,10Z,13Z,16Z)/0:0) + cis-Vaccenoyl-CoA => Coenzyme A + PA(22:5(4Z,7Z,10Z,13Z,16Z)/18:1(11Z)); catalyst: 1-acyl-sn-glycerol-3-phosphate acyltransferase alpha (AGPAT1)
4. Water + PA(22:5(4Z,7Z,10Z,13Z,16Z)/18:1(11Z)) => DG(22:5(4Z,7Z,10Z,13Z,16Z)/18:1(11Z)/0:0) + Phosphate; catalyst: Phosphatidate phosphatase LPIN1 (LPIN1)
5. DG(22:5(4Z,7Z,10Z,13Z,16Z)/18:1(11Z)/0:0) + alpha-Linolenoyl-CoA => Coenzyme A + TG(22:5(4Z,7Z,10Z,13Z,16Z)/18:1(11Z)/18:3(9Z,12Z,15Z)); catalyst: Diacylglycerol O-acyltransferase 1 (DGAT1)

Linked pathways:
Glycolysis via Dihydroxyacetone phosphate

Proteins:
Glycerol-3-phosphate acyltransferase 1, mitochondrial (GPAM, Q9HCL2); Glycerol-3-phosphate dehydrogenase [NAD(+)], cytoplasmic (GPD1, P21695); 1-acyl-sn-glycerol-3-phosphate acyltransferase alpha (AGPAT1, Q99943); Diacylglycerol O-acyltransferase 1 (DGAT1, O75907); Phosphatidate phosphatase LPIN1 (LPIN1, Q14693)

Metabolites:
Coenzyme A; DG(22:5(4Z,7Z,10Z,13Z,16Z)/18:1(11Z)/0:0); Dihydroxyacetone phosphate; Glycerol 3-phosphate; Hydrogen Ion; LPA(22:5(4Z,7Z,10Z,13Z,16Z)/0:0); NAD; NADH; Osbondoyl-CoA; PA(22:5(4Z,7Z,10Z,13Z,16Z)/18:1(11Z)); Phosphate; TG(22:5(4Z,7Z,10Z,13Z,16Z)/18:1(11Z)/18:3(9Z,12Z,15Z)); Water; alpha-Linolenoyl-CoA; cis-Vaccenoyl-CoA

Summary:
A triglyceride (TG, triacylglycerol, TAG, or triacylglyceride) is an ester derived from glycerol and three fatty acids. Triglycerides are the main constituents of body fat in humans and other animals, as well as vegetable fat. They are also present in the blood to enable the bidirectional transference of adipose fat and blood glucose from the liver, and are a major component of human skin oils. (Wikipedia) De novo biosynthesis of triglycerides is also known as the phosphatidic acid pathway, and it is mainly associated with the liver and adipose tissue. All membrane-localized enzymes are coloured dark green in the image. First, dihydroxyacetone phosphate (or glycerone phosphate) from glycolysis is used by the cytosolic enzyme glycerol-3-phosphate dehydrogenase [NAD(+)] to synthesize sn-glycerol 3-phosphate. Second, the mitochondrial outer membrane enzyme glycerol-3-phosphate acyltransferase esterifies an acyl-group to the sn-1 position of sn-glycerol 3-phosphate to form 1-acyl-sn-glycerol 3-phosphate (lysophosphatidic acid or LPA). The next three steps are localized to the endoplasmic reticulum membrane. The enzyme 1-acyl-sn-glycerol-3-phosphate acyltransferase converts LPA into phosphatidic acid (1,2-diacyl-sn-glycerol 3-phosphate) by esterifying an acyl-group to the sn-2 position of the glycerol backbone. Next, magnesium-dependent phosphatidate phosphatase catalyzes the conversion of phosphatidic acid into diacylglycerol. Last, the enzyme diacylglycerol O-acyltransferase synthesizes triacylglycerol from diacylglycerol and a fatty acyl-CoA.

References:
PMID 18238778, PMID 21873652, PMID 16214399, PMID 8944226, PMID 24549054, PMID 7772607, PMID 14702039, PMID 17974005

Pathway: De Novo Triacylglycerol Biosynthesis TG(22:5(4Z,7Z,10Z,13Z,16Z)/18:1(11Z)/18:3(9Z,12Z,15Z)) (SMP0025500, PW026375)